AGORA 1.03 Clostridium bifermentans ATCC 19299: NAD metabolism
Organism: Clostridium bifermentans ATCC 19299
13 reactions and 12 genes.

1. NAD Kinase (NADK), EC 2.7.1.23
   ATP + NAD+ -> ADP + H+ + NADP+  (cytosol)
   Genes: g.208271.CDS.213

2. NAD kinase (dTTP) (NADK2), EC 2.7.1.23
   dTTP + NAD+ -> dTDP + H+ + NADP+  (cytosol)
   Genes: g.208271.CDS.213

3. nicotinamide-nucleotide adenylyltransferase (NMNAT), EC 2.7.7.1, 2.7.7.18
   ATP + H+ + NMN -> NAD+ + Diphosphate  (cytosol)
   Genes: g.208271.CDS.1673

4. NMN phosphatase (NMNPH)
   ADP + H+ + NMN -> ATP + N-Ribosylnicotinamide  (cytosol)
   Genes: g.208271.CDS.646

5. Purine-Nucleoside Phosphorylase (PNP), EC 2.4.2, 2.4.2.1
   phosphate + N-Ribosylnicotinamide <-> H+ + Nicotinamide + alpha-D-Ribose 1-phosphate  (cytosol)
   Genes: g.208271.CDS.1418 or g.208271.CDS.367 or g.208271.CDS.2259

6. nicotinamidase (NNAM), EC 3.5.1.19
   H2O + Nicotinamide -> Nicotinate + Ammonium  (cytosol)
   Genes: g.208271.CDS.3455 or g.208271.CDS.1719

7. NAPRTase (NAPRT), EC 2.4.2.11
   H+ + Nicotinate + 5-Phospho-alpha-D-ribose 1-diphosphate -> Nicotinate D-ribonucleotide + Diphosphate  (cytosol)
   Genes: g.208271.CDS.2692

8. Nicotinate-Nucleotide Adenylyltransferase (NNATr), EC 2.7.7.1, 2.7.7.18
   ATP + H+ + Nicotinate D-ribonucleotide -> Deamino-NAD+ + Diphosphate  (cytosol)
   Genes: g.208271.CDS.1673 or g.208271.CDS.1673

9. NAD synthase (nh3) (NADS1), EC 6.3.1.5, 6.3.5.1
   ATP + Deamino-NAD+ + Ammonium -> AMP + H+ + NAD+ + Diphosphate  (cytosol)
   Genes: g.208271.CDS.291

10. NAD Synthase (Glutamine-Hydrolysing) (NADS2), EC 6.3.5.1
   ATP + Deamino-NAD+ + L-glutamine + H2O -> AMP + L-glutamate(1-) + H+ + NAD+ + Diphosphate  (cytosol)

11. Nicotinate-nucleotide dimethylbenzimidazole phosphoribosyltransferase (NNDMBRT), EC 2.4.2.21
   5,6-Dimethylbenzimidazole + Nicotinate D-ribonucleotide -> N1-(5-Phospho-alpha-D-ribosyl)-5,6-dimethylbenzimidazole + H+ + Nicotinate  (cytosol)
   Genes: g.208271.CDS.323

12. nucleotide phosphatase (NP1_r), EC 2.4.2.1
   H+ + Nicotinate + alpha-D-Ribose 1-phosphate <-> Nicotinate D-ribonucleoside + phosphate  (cytosol)
   Genes: g.208271.CDS.2259 or g.208271.CDS.367 or g.208271.CDS.1418

13. Nicotinate-Nucleotide Diphosphorylase (Carboxylating) (NNDPR), EC 2.4.2.19
   2 H+ + 5-Phospho-alpha-D-ribose 1-diphosphate + quinolinate(2-) -> CO2 + Nicotinate D-ribonucleotide + Diphosphate  (cytosol)
   Genes: g.208271.CDS.1685

Genes: g.208271.CDS.213, g.208271.CDS.291, g.208271.CDS.2692, g.208271.CDS.1673, g.208271.CDS.646, g.208271.CDS.3455, g.208271.CDS.1719, g.208271.CDS.323, g.208271.CDS.1685, g.208271.CDS.2259, g.208271.CDS.367, g.208271.CDS.1418